Purine metabolism in Gardnerella vaginalis
Subsystem of 2702.469 (emmamglass/bacterialvaginosis_interactions), a genome-scale metabolic model of Gardnerella vaginalis. It holds 60 reactions and 47 genes.
The model file names no subsystems; reactions are grouped by the subsystem or pathway that their identifiers have in BiGG, VMH, KEGG or MetaCyc, so a group may be only a fragment of its pathway.
Identifiers like cki:Calkr_2296 are KEGG genes, often of other species, which seem to stand in for this genome's matching genes.

- H2O + ATP => ADP + Phosphate + H+ in the cytosol. 3.6.4.9-RXN (EC 3.6.1.15, 3.6.1.3, 3.6.1.5), encoded by cki:Calkr_2296 or cmq:B840_02390 or sta:STHERM_c14920.
- GDP + trdrd <=> dGDP + H2O + trdox in the cytosol. 2'-Deoxyguanosine 5'-diphosphate:oxidized-thioredoxin (EC 1.17.4.1), encoded by mev:Metev_0772 or gva:HMPREF0424_0176 or gva:HMPREF0424_0177.
- ATP + H+ + dGMP <=> ADP + dGDP in the cytosol. Dgmp Phosphotransferase (EC 2.7.4.12, 2.7.4.8), encoded by gvg:HMPREF0421_20760.
- Phosphoenolpyruvate + H+ + dGDP <=> Pyruvate + dGTP in the cytosol. dATP:pyruvate O2-phosphotransferase (EC 2.7.1.40), encoded by gvg:HMPREF0421_20976.
- GDP + Phosphoenolpyruvate + H+ <=> Pyruvate + GTP in the cytosol. GTP:pyruvate 2-O-phosphotransferase (EC 2.7.1.40), encoded by gvg:HMPREF0421_20976.
- Phosphoenolpyruvate + H+ + dADP <=> dATP + Pyruvate in the cytosol. dATP:pyruvate 2-O-phosphotransferase (EC 2.7.1.40), encoded by gvg:HMPREF0421_20976.
- dGTP + H2O => dGMP + PPi + 2 H+ in the cytosol. 2'-Deoxyguanosine 5'-triphosphate diphosphohydrolase (EC 3.6.1.-, 3.6.1.19), encoded by cst:CLOST_0588 or gvh:HMPREF9231_1158.
- H2O + dGMP => Phosphate + Deoxyguanosine in the cytosol. 2'-Deoxyguanosine 5'-monophosphate phosphohydrolase (EC 3.1.3.5), encoded by bih:BIP78_1623.
- H2O + dGTP <=> Deoxyguanosine + Triphosphate + H+ in the cytosol. dGTP triphosphohydrolase (EC 3.1.5.1), encoded by gvg:HMPREF0421_20910.
- ADP + trdrd <=> dADP + H2O + trdox in the cytosol. 2'-Deoxyadenosine 5'-diphosphate:oxidized-thioredoxin (EC 1.17.4.1), encoded by mev:Metev_0772 or gva:HMPREF0424_0176 or gva:HMPREF0424_0177.
- dAMP + ATP + H+ <=> ADP + dADP in the cytosol. Atp:Damp Phosphotransferase (EC 2.7.4.11, 2.7.4.3), encoded by gva:HMPREF0424_0272.
- XppppX + H2O => XMP + XTP + H+ in the cytosol. P1,P4-Bis(5'-nucleosyl)-tetraphosphate nucleotidohydrolase (EC 3.6.1.17), encoded by pas:Pars_2202.
- ATP + NH3 + XMP => PPi + AMP + 3 H+ + GMP in the cytosol. Gmp Synthetase (EC 6.3.4.1, 6.3.5.2), encoded by gvh:HMPREF9231_0973.
- ATP + H+ + GMP <=> ADP + GDP in the cytosol. Guanylate Kinase (EC 2.7.4.8), encoded by gvg:HMPREF0421_20760.
- H2O + GMP <=> Phosphate + Guanosine in the cytosol. 5'-AMP nucleotidase (EC 3.1.3.5), encoded by bih:BIP78_1623.
- Guanosine + H2O <=> Guanine + beta-D-Ribofuranose in the cytosol. Guanosine ribohydrolase (EC 3.2.2.1), encoded by gvg:HMPREF0421_21146 or gvh:HMPREF9231_1032.
- Guanine + PRPP => PPi + H+ + GMP in the cytosol. Diphosphate 5-Phospho-Alpha-D-Ribosyltransferase (EC 2.4.2.22, 2.4.2.7, 2.4.2.8), encoded by gvh:HMPREF9231_0433 or gvg:HMPREF0421_20854 or syf:Synpcc7942_2454 or mby:MSBRM_2908 or gvg:HMPREF0421_20441.
- Inosine + H2O <=> HYXN + beta-D-Ribofuranose in the cytosol. Inosinase (EC 3.2.2.1, 3.2.2.2), encoded by gvg:HMPREF0421_21146 or gvh:HMPREF9231_1032.
- PRPP + HYXN => PPi + H+ + IMP in the cytosol. Hypoxanthine Phosphoribosyltransferase (EC 2.4.2.8), encoded by gvg:HMPREF0421_20441.
- H2O + IMP <=> Phosphate + Inosine in the cytosol. 5'-AMP nucleotidase (EC 3.1.3.5, 3.1.3.99), encoded by bih:BIP78_1623.
- H2O + NAD + IMP <=> NADH + H+ + XMP in the cytosol. IMP dehydrogenase (EC 1.1.1.205), encoded by gvh:HMPREF9231_0768 or gvg:HMPREF0421_20943.
- H2O + ATP + L-Glutamine + XMP => PPi + AMP + L-Glutamate + 3 H+ + GMP in the cytosol. GMP synthase (EC 6.3.5.2), encoded by gvh:HMPREF9231_0973.
- H2O + XMP => Phosphate + Xanthosine in the cytosol. Xanthosine 5'-Phosphate Phosphohydrolase (EC 3.1.3.5), encoded by bih:BIP78_1623.
- Xanthosine + H2O <=> D-Ribose + XAN in the cytosol. RXN0-363 (EC 3.2.2.1, 3.2.2.8), encoded by gvg:HMPREF0421_21146 or gvh:HMPREF9231_1032.
- XAN + PRPP => PPi + H+ + XMP in the cytosol. Xmp:Pyrophosphate Phosphoribosyltransferase (EC 2.4.2.22, 2.4.2.8), encoded by gvh:HMPREF9231_0433 or gvg:HMPREF0421_20441.
- GTP + L-Aspartate + IMP => Phosphate + GDP + 2 H+ + Adenylosuccinate in the cytosol. ADENYLOSUCCINATE-SYNTHASE-RXN (EC 6.3.4.4), encoded by gvh:HMPREF9231_1337.
- Adenylosuccinate <=> AMP + Fumarate in the cytosol. 6-N-(1,2-dicarboxyethyl)AMP AMP-lyase (EC 4.3.2.2), encoded by gvh:HMPREF9231_0908.
- SAICAR <=> Fumarate + AICAR in the cytosol. 6-N-(1,2-Dicarboxyethyl)Amp Amp-Lyase (EC 4.3.2.2), encoded by gvh:HMPREF9231_0908.
- 10-Formyltetrahydrofolate + AICAR <=> FAICAR + Tetrahydrofolate in the cytosol. 10-Formyltetrahydrofolate:5'-phosphoribosyl-5-amino-4- (EC 2.1.2.3), encoded by gvh:HMPREF9231_0718.
- 10-Formyltetrahydrofolate + GAR <=> H+ + Tetrahydrofolate + N-Formyl-GAR in the cytosol. Phosphoribosylglycinamide Formyltransferase (EC 2.1.2.2), encoded by gvg:HMPREF0421_20872.
- N-Formyl-GAR + H2O + ATP + L-Glutamine => 5'-Phosphoribosylformylglycinamidine + ADP + Phosphate + L-Glutamate + H+ in the cytosol. Phosphoribosylformylglycinamidine Synthase (EC 6.3.5.3), encoded by gvh:HMPREF9231_0694.
- ATP + 5'-Phosphoribosylformylglycinamidine <=> AIR + ADP + Phosphate + H+ in the cytosol. Phosphoribosylformylglycinamidine Cyclo-Ligase (EC 6.3.3.1), encoded by gva:HMPREF0424_1033.
- ATP + H2CO3 + AIR => 5-phosphoribosyl-5-carboxyaminoimidazole + ADP + Phosphate + 2 H+ in the cytosol. 5-Amino-1-(5-Phospho-D-Ribosyl)Imidazole:Carbon-Dioxide Ligase (Adp-Forming) (EC 6.3.4.18), encoded by gvg:HMPREF0421_20882.
- FAICAR => H2O + IMP in the cytosol. IMP 1,2-hydrolase (decyclizing) (EC 2.1.2.3, 3.5.4.10), encoded by gvh:HMPREF9231_0718.
- H2O + Adenosine <=> Adenine + beta-D-Ribofuranose in the cytosol. N-Ribosyladenine Ribohydrolase (EC 3.2.2.1, 3.2.2.7), encoded by gvg:HMPREF0421_21146 or gvh:HMPREF9231_1032.
- H2O + AMP <=> alpha-D-Ribose 5-phosphate + Adenine in the cytosol. Amp Phosphoribohydrolase (EC 3.2.2.4), encoded by prag:EKN56_03970.
- PRPP + Adenine => PPi + AMP + H+ in the cytosol. ADENPRIBOSYLTRAN-RXN (EC 2.4.2.7, 2.4.2.8), encoded by gvg:HMPREF0421_20854 or syf:Synpcc7942_2454 or mby:MSBRM_2908 or gvg:HMPREF0421_20441.
- XTP + H2O => PPi + 2 H+ + XMP in the cytosol. XTP pyrophosphohydrolase (EC 3.6.1.-, 3.6.1.19, 3.6.1.66), encoded by cst:CLOST_0588 or gvh:HMPREF9231_1158.
- GppppG + H2O => GTP + GMP + H+ in the cytosol. Bis(5'-Nucleosyl)-Tetraphosphatase (Asymmetrical) (EC 3.6.1.17), encoded by pas:Pars_2202.
- ATP => cAMP + PPi + H+ in the cytosol. Adenylate Cyclase, Nucleus (EC 4.6.1.1), encoded by ter:Tery_3412 or aba:Acid345_2395 or lfs:HFV01_24045 or arp:NIES39_A07050.
- GTP => cGMP + PPi + H+ in the cytosol. Guanylate Cyclase, Nucleus (EC 4.6.1.1, 4.6.1.2), encoded by ter:Tery_3412 or aba:Acid345_2395 or lfs:HFV01_24045 or arp:NIES39_A07050.
- APS + PPi => Sulfate + ATP in the cytosol. Sulfate Adenylyltransferase (EC 2.7.7.4), encoded by bsym:CIT39_26695 or gak:X907_0578 or azt:TSH58p_03810.
- ATP + APS <=> 3-phosphoadenylylsulfate + ADP + H+ in the cytosol. Adenylylsulfate Kinase (EC 2.7.1.25), encoded by bsym:CIT39_26695 or gak:X907_0578 or azt:TSH58p_03810.
- ATP + GTP <=> Guanosine 5'-triphosphate,3'-diphosphate + AMP + 2 H+ in the cytosol. Gtp Diphosphokinase (EC 2.7.6.5), encoded by gvh:HMPREF9231_0928 or gvg:HMPREF0421_21112.
- H2O + Guanosine 5'-triphosphate,3'-diphosphate => Phosphate + H+ + Guanosine 3',5'-bis(diphosphate) in the cytosol. Guanosine-5'-Triphosphate,3'-Diphosphate Pyrophosphatase (EC 3.6.1.11, 3.6.1.40), encoded by gvg:HMPREF0421_20721.
- Guanosine 3',5'-bis(diphosphate) + H2O => PPi + GDP in the cytosol. Guanosine-3',5'-bis(diphosphate) 3'-pyrophosphohydrolase (EC 3.1.7.2), encoded by gvh:HMPREF9231_0928.
- 5'-Phosphoribosyl-4-carboxy-5-aminoimidazole + ATP + L-Aspartate => SAICAR + ADP + Phosphate + 2 H+ in the cytosol. Phosphoribosylaminoimidazole-Succinocarboxamide Synthetase (EC 6.3.2.6), encoded by gvh:HMPREF9231_0695.
- dITP + H2O => dIMP + PPi + 2 H+ in the cytosol. 2'-Deoxyinosine-5'-triphosphate pyrophosphohydrolase (EC 3.6.1.-, 3.6.1.19), encoded by cst:CLOST_0588 or gvh:HMPREF9231_1158.
- H2O + GTP => PPi + 2 H+ + GMP in the cytosol. GTP diphosphohydrolase (diphosphate-forming) (EC 3.6.1.19, 3.6.1.8), encoded by cst:CLOST_0588 or gvh:HMPREF9231_1158.
- ITP + H2O => IMP + PPi + 2 H+ in the cytosol. Inosine 5'-triphosphate pyrophosphohydrolase (EC 3.6.1.-, 3.6.1.19, 3.6.1.8), encoded by cst:CLOST_0588 or gvh:HMPREF9231_1158.
- 5'-Phosphoribosyl-4-carboxy-5-aminoimidazole => 5-phosphoribosyl-5-carboxyaminoimidazole + H+ in the cytosol. 5-carboxyamino-1-(5-phospho-D-ribosyl)imidazole carboxymutase (EC 5.4.99.18), encoded by gvg:HMPREF0421_20883.
- ATP + APS => Sulfate + H+ + AppppA in the cytosol. APS:ATP adenylyltransferase (EC 2.7.7.53), encoded by bcv:Bcav_1499.
- AppppA + H2O <=> ATP + AMP + H+ in the cytosol. P1,P4-Bis(5'-Adenosyl)-Tetraphosphate Adenylohydrolase (EC 3.6.1.17, 3.6.1.61), encoded by pas:Pars_2202.
- ATP + ADP => Phosphate + H+ + AppppA in the cytosol. ADP:ATP adenylyltransferase (EC 2.7.7.53), encoded by bcv:Bcav_1499.
- 5-Amino-4-imidazolecarboxyamide + PRPP => AICAR + PPi + H+ in the cytosol. 1-(5'-Phosphoribosyl)-5-Amino-4-Imidazolecarboxamide:Pyrophosphate Phosphoribosyltransferase (EC 2.4.2.7), encoded by gvg:HMPREF0421_20854 or syf:Synpcc7942_2454 or mby:MSBRM_2908.
- H2O + L-Glutamine + PRPP => PPi + L-Glutamate + H+ + 5-Phosphoribosylamine in the cytosol. Glutamine Ribosylpyrophosphate 5-Phosphate Amidotransferase (EC 2.4.2.14), encoded by gvg:HMPREF0421_20875.
- Glycine + 5-Phosphoribosylamine + ATP => ADP + Phosphate + H+ + GAR in the cytosol. Phosphoribosylglycinamide Synthetase (EC 6.3.4.13), encoded by gvg:HMPREF0421_20877.
- ATP + AMP + H+ <=> 2 ADP in the cytosol. Adenylokinase (EC 2.7.4.3), encoded by gva:HMPREF0424_0272.
- H2O + AMP => Phosphate + Adenosine in the cytosol. 5'-Nucleotidase (EC 3.1.3.5), encoded by bih:BIP78_1623.
- H2O + dAMP => Deoxyadenosine + Phosphate in the cytosol. 2'-Deoxyadenosine 5'-monophosphate phosphohydrolase (EC 3.1.3.5), encoded by bih:BIP78_1623.

Genes: cki:Calkr_2296, cmq:B840_02390, sta:STHERM_c14920, mev:Metev_0772, gva:HMPREF0424_0176, gva:HMPREF0424_0177, pas:Pars_2202, ter:Tery_3412, aba:Acid345_2395, lfs:HFV01_24045, arp:NIES39_A07050, bsym:CIT39_26695, gak:X907_0578, azt:TSH58p_03810, gvh:HMPREF9231_0928, gvg:HMPREF0421_21112, gvh:HMPREF9231_0973, gvh:HMPREF9231_0695, gvh:HMPREF9231_0694, gvh:HMPREF9231_0433, gvg:HMPREF0421_20441, gvg:HMPREF0421_20854, syf:Synpcc7942_2454, mby:MSBRM_2908, cst:CLOST_0588, gvh:HMPREF9231_1158, gvg:HMPREF0421_20760, gvg:HMPREF0421_20976, prag:EKN56_03970, gva:HMPREF0424_1033, gvg:HMPREF0421_20883, bcv:Bcav_1499, gvg:HMPREF0421_21146, gvh:HMPREF9231_1032, gvg:HMPREF0421_20882, gvh:HMPREF9231_0908, gvg:HMPREF0421_20872, gvg:HMPREF0421_20910, gvg:HMPREF0421_20877, gvg:HMPREF0421_20875, gva:HMPREF0424_0272, gvh:HMPREF9231_0718, bih:BIP78_1623, gvh:HMPREF9231_0768, gvg:HMPREF0421_20943, gvg:HMPREF0421_20721, gvh:HMPREF9231_1337